Cardiolipin Biosynthesis CL(22:5(7Z,10Z,13Z,16Z,19Z)/22:5(7Z,10Z,13Z,16Z,19Z)/22:6(4Z,7Z,10Z,13Z,16Z,19Z)/22:6(4Z,7Z,10Z,13Z,16Z,19Z)) (SMP0080341, PW081357)

Organism: Bos taurus
Category: Metabolic

Summary:
Cardiolipin (CL) is an important component of the inner mitochondrial membrane where it constitutes about 20% of the total lipid composition. It is essential for the optimal function of numerous enzymes that are involved in mitochondrial energy metabolism. (Wikipedia) Cardiolipin biosynthesis occurs mainly in the mitochondria, but there also exists an alternative synthesis route for CDP-diacylglycerol that takes place in the endoplasmic reticulum. This second route may supplement this pathway. All membrane-localized enzymes are coloured dark green in the image. First, dihydroxyacetone phosphate (or glycerone phosphate) from glycolysis is used by the cytosolic enzyme glycerol-3-phosphate dehydrogenase [NAD(+)] to synthesize sn-glycerol 3-phosphate. Second, the mitochondrial outer membrane enzyme glycerol-3-phosphate acyltransferase esterifies an acyl-group to the sn-1 position of sn-glycerol 3-phosphate to form 1-acyl-sn-glycerol 3-phosphate (lysophosphatidic acid or LPA). Third, the enzyme 1-acyl-sn-glycerol-3-phosphate acyltransferase converts LPA into phosphatidic acid (PA or 1,2-diacyl-sn-glycerol 3-phosphate) by esterifying an acyl-group to the sn-2 position of the glycerol backbone. PA is then transferred to the inner mitochondrial membrane to continue cardiolipin synthesis. Fourth, magnesium-dependent phosphatidate cytidylyltransferase catalyzes the conversion of PA into CDP-diacylglycerol. Fifth, CDP-diacylglycerol--glycerol-3-phosphate 3-phosphatidyltransferase synthesizes phosphatidylglycerophosphate (PGP). Sixth, phosphatidylglycerophosphatase and protein-tyrosine phosphatase dephosphorylates PGP to form phosphatidylglycerol (PG). Last, cardiolipin synthase catalyzes the synthesis of cardiolipin by transferring a phosphatidyl group from a second CDP-diacylglycerol to PG. It requires a divalent metal cation cofactor.

Steps:
1. NADH + Dihydroxyacetone phosphate + Hydrogen Ion => NAD + Glycerol 3-phosphate; catalyst: Glycerol-3-phosphate dehydrogenase [NAD(+)], cytoplasmic (GPD1)
2. Clupanodonoyl-CoA + Glycerol 3-phosphate => Coenzyme A + LPA(22:5(7Z,10Z,13Z,16Z,19Z)/0:0); catalyst: Dihydroxyacetone phosphate acyltransferase (GNPAT)
3. Clupanodonoyl-CoA + LPA(22:5(7Z,10Z,13Z,16Z,19Z)/0:0) => Coenzyme A + PA(22:5(7Z,10Z,13Z,16Z,19Z)/22:5(7Z,10Z,13Z,16Z,19Z)); catalyst: 1-acyl-sn-glycerol-3-phosphate acyltransferase delta (AGPAT4)
4. Transport: PA(22:5(7Z,10Z,13Z,16Z,19Z)/22:5(7Z,10Z,13Z,16Z,19Z)) [Mitochondrial Outer Membrane] => PA(22:5(7Z,10Z,13Z,16Z,19Z)/22:5(7Z,10Z,13Z,16Z,19Z)) [Mitochondrial Inner Membrane]
5. Cytidine triphosphate + PA(22:5(7Z,10Z,13Z,16Z,19Z)/22:5(7Z,10Z,13Z,16Z,19Z)) => CDP-DG(22:5(7Z,10Z,13Z,16Z,19Z)/22:5(7Z,10Z,13Z,16Z,19Z)) + Pyrophosphate; catalyst: Phosphatidate cytidylyltransferase 2 (CDS2); EC 2.7.7.41
6. CDP-DG(22:5(7Z,10Z,13Z,16Z,19Z)/22:5(7Z,10Z,13Z,16Z,19Z)) + Glycerol 3-phosphate => Cytidine monophosphate + PGP(22:5(7Z,10Z,13Z,16Z,19Z)/22:5(7Z,10Z,13Z,16Z,19Z)); catalyst: CDP-diacylglycerol--glycerol-3-phosphate 3-phosphatidyltransferase, mitochondrial (PGS1); EC 2.7.8.5
7. Water + PGP(22:5(7Z,10Z,13Z,16Z,19Z)/22:5(7Z,10Z,13Z,16Z,19Z)) => PG(22:5(7Z,10Z,13Z,16Z,19Z)/22:5(7Z,10Z,13Z,16Z,19Z)) + Phosphate; catalyst: Protein tyrosine phosphatase, mitochondrial 1 (PTPMT1)
8. PG(22:5(7Z,10Z,13Z,16Z,19Z)/22:5(7Z,10Z,13Z,16Z,19Z)) + CDP-DG(22:6(4Z,7Z,10Z,13Z,16Z,19Z)/22:6(4Z,7Z,10Z,13Z,16Z,19Z)) => Cytidine monophosphate + CL(22:5(7Z,10Z,13Z,16Z,19Z)/22:5(7Z,10Z,13Z,16Z,19Z)/22:6(4Z,7Z,10Z,13Z,16Z,19Z)/22:6(4Z,7Z,10Z,13Z,16Z,19Z)); catalyst: CRLS1 protein (CRLS1)

Linked pathways:
Glycolysis via Dihydroxyacetone phosphate

Proteins:
Glycerol-3-phosphate dehydrogenase [NAD(+)], cytoplasmic (GPD1, Q5EA88); Phosphatidate cytidylyltransferase 2 (CDS2, A0JNC1); Dihydroxyacetone phosphate acyltransferase (GNPAT, A4IF87); CDP-diacylglycerol--glycerol-3-phosphate 3-phosphatidyltransferase, mitochondrial (PGS1, Q2KJ28); CRLS1 protein (CRLS1, A5PJS7); Protein tyrosine phosphatase, mitochondrial 1 (PTPMT1, Q2NKZ7); 1-acyl-sn-glycerol-3-phosphate acyltransferase delta (AGPAT4, Q5E9R2)

Metabolites:
CDP-DG(22:5(7Z,10Z,13Z,16Z,19Z)/22:5(7Z,10Z,13Z,16Z,19Z)); CDP-DG(22:6(4Z,7Z,10Z,13Z,16Z,19Z)/22:6(4Z,7Z,10Z,13Z,16Z,19Z)); CL(22:5(7Z,10Z,13Z,16Z,19Z)/22:5(7Z,10Z,13Z,16Z,19Z)/22:6(4Z,7Z,10Z,13Z,16Z,19Z)/22:6(4Z,7Z,10Z,13Z,16Z,19Z)); Clupanodonoyl-CoA; Coenzyme A; Cytidine monophosphate; Cytidine triphosphate; Dihydroxyacetone phosphate; Glycerol 3-phosphate; Hydrogen Ion; LPA(22:5(7Z,10Z,13Z,16Z,19Z)/0:0); NAD; NADH; PA(22:5(7Z,10Z,13Z,16Z,19Z)/22:5(7Z,10Z,13Z,16Z,19Z)); PG(22:5(7Z,10Z,13Z,16Z,19Z)/22:5(7Z,10Z,13Z,16Z,19Z)); PGP(22:5(7Z,10Z,13Z,16Z,19Z)/22:5(7Z,10Z,13Z,16Z,19Z)); Phosphate; Pyrophosphate; Water